Pantothenate and CoA biosynthesis in Staphylococcus aureus (strain ED98)
Subsystem of Path2Models BMID000000140730, a genome-scale metabolic model of Staphylococcus aureus (strain ED98). It holds 19 reactions and 16 genes.
The model assigns no subsystems; reactions are grouped by the KEGG pathway of their KEGG reaction, so a group may be only a fragment of its pathway. Arrows are two-way because the pipeline did not curate directions.

1. pyruvate:pyruvate acetaldehydetransferase (decarboxylating) (MNXR392_i), EC 2.2.1.6, 4.1.3.18
   H(+) + 2 pyruvate <-> CO(2) + 2-acetyllactate  (intracellular)
   Genes: SAAV_2102 or SAAV_2103 or SAAV_2268

2. 2,3-Dihydroxy-3-methylbutanoate:NADP+ oxidoreductase (isomerizing) (MNXR3145_i), EC 1.1.1.86
   H(+) + 2-acetyllactate + NADPH <-> NADP(+) + 2,3-dihydroxy-3-methylbutanoate  (intracellular)
   Genes: SAAV_2104

3. 2,3-Dihydroxy-3-methylbutanoate hydro-lyase (MNXR1535_i), EC 4.2.1.9
   2,3-dihydroxy-3-methylbutanoate <-> H2O + 3-methyl-2-oxobutanoate  (intracellular)
   Genes: SAAV_2101

4. L-Valine:2-oxoglutarate aminotransferase (MNXR32586_i), EC 2.6.1.42, 2.6.1.6
   3-methyl-2-oxobutanoate + L-glutamate <-> L-valine zwitterion + 2-oxoglutarate  (intracellular)
   Genes: SAAV_0517

5. 5,10-Methylenetetrahydrofolate:3-methyl-2-oxobutanoate hydroxymethyltransferase (MNXR3626_i), EC 2.1.2.11
   (6R)-5,10-methylenetetrahydrofolate + H2O + 3-methyl-2-oxobutanoate <-> (6S)-5,6,7,8-tetrahydrofolate + 2-dehydropantoate  (intracellular)
   Genes: SAAV_2665

6. (R)-Pantoate:NADP+ 2-oxidoreductase (MNXR1788_i), EC 1.1.1.169
   H(+) + NADPH + 2-dehydropantoate <-> NADP(+) + (R)-pantoate  (intracellular)
   Genes: SAAV_2509 or SAAV_2666

7. (R)-Pantoate:beta-alanine ligase (AMP-forming) (MNXR4088_i), EC 6.3.2.1
   H(+) + diphosphate(3-) + AMP + (R)-pantothenate <-> beta-alanine zwitterion + ATP + (R)-pantoate  (intracellular)
   Genes: SAAV_2664

8. L-aspartate 1-carboxy-lyase (beta-alanine-forming) (MNXR855_i), EC 4.1.1.11, 4.1.1.15
   H(+) + L-aspartate(1-) <-> CO(2) + beta-alanine zwitterion  (intracellular)
   Genes: SAAV_2663

9. Pantothenate amidohydrolase (MNXR6078_i), EC 3.5.1.22
   H2O + (R)-pantothenate <-> beta-alanine zwitterion + (R)-pantoate  (intracellular)
   Genes: SAAV_2664

10. N-[(R)-4'-Phosphopantothenoyl]-L-cysteine carboxy-lyase (MNXR4382_i), EC 4.1.1.36
   H(+) + N-[(R)-4-phosphonatopantothenoyl]-L-cysteinate <-> CO(2) + D-pantetheine 4'-phosphate  (intracellular)
   Genes: SAAV_1183

11. ATP:pantothenate 4'-phosphotransferase (MNXR5843_i), EC 2.7.1.33, 2.7.1.34
   H(+) + D-pantetheine 4'-phosphate + ADP <-> pantetheine + ATP  (intracellular)
   Genes: SAAV_2185

12. ATP:pantetheine-4'-phosphate adenylyltransferase (MNXR4514_i), EC 2.7.7.3
   H(+) + ATP + D-pantetheine 4'-phosphate <-> diphosphate(3-) + 3'-dephospho-CoA(2-)  (intracellular)
   Genes: SAAV_1091

13. ATP:dephospho-CoA 3'-phosphotransferase (MNXR1772_i), EC 2.7.1.24
   H(+) + CoA + ADP <-> ATP + 3'-dephospho-CoA(2-)  (intracellular)
   Genes: SAAV_1678

14. Dephospho-CoA nucleotidohydrolase (MNXR1773_i), EC 3.6.1.9
   H2O + 3'-dephospho-CoA(2-) <-> 2 H(+) + AMP + D-pantetheine 4'-phosphate  (intracellular)
   Genes: SAAV_1091

15. (R)-4'-Phosphopantothenate:L-cysteine ligase (MNXR4401_i), EC 6.3.2.5
   H(+) + diphosphate(3-) + AMP + N-[(R)-4-phosphonatopantothenoyl]-L-cysteinate <-> ATP + (R)-4'-phosphopantothenate + L-cysteine zwitterion  (intracellular)
   Genes: SAAV_1183

16. (R)-4'-Phosphopantothenate:L-cysteine ligase (MNXR4400_i), EC 6.3.2.5
   (R)-4'-phosphopantothenate + L-cysteine zwitterion + CTP(3-) <-> H(+) + diphosphate(3-) + CMP + N-[(R)-4-phosphonatopantothenoyl]-L-cysteinate  (intracellular)
   Genes: SAAV_1183

17. ATP:pantothenate 4'-phosphotransferase (MNXR15661_i), EC 2.7.1.33
   H(+) + N-[(R)-4-phosphonatopantothenoyl]-L-cysteinate + ADP <-> ATP + N-[(R)-pantothenoyl]-L-cysteinate  (intracellular)
   Genes: SAAV_2185

18. ATP:pantothenate 4'-phosphotransferase (MNXR4362_i), EC 2.7.1.33
   H(+) + (R)-4'-phosphopantothenate + ADP <-> ATP + (R)-pantothenate  (intracellular)
   Genes: SAAV_2185

19. CoA:apo-[acyl-carrier-protein] pantetheinephosphotransferase (MNXR35618_i), EC 2.7.8.-, 2.7.8.7
   CoA + apo-[acyl-carrier protein] <-> adenosine 3',5'-bisphosphate + holo-[acyl-carrier protein]  (intracellular)
   Genes: SAAV_2124

Genes: SAAV_0517, SAAV_2101, SAAV_2102, SAAV_2103, SAAV_2268, SAAV_2664, SAAV_2663, SAAV_1678, SAAV_2124, SAAV_2185, SAAV_1183, SAAV_2509, SAAV_2666, SAAV_2665, SAAV_2104, SAAV_1091